Nucleotide Salvage Pathway in an organism or community that the file does not name
Subsystem of iHN637_CO (FrekMown/chemocobra), a genome-scale metabolic model of an organism or community that the file does not name. It holds 64 reactions and 35 genes.
The model file names no subsystems; reactions are grouped by the subsystem or pathway that their identifiers have in BiGG, VMH, KEGG or MetaCyc, so a group may be only a fragment of its pathway.

1. Adenosine deaminase (ADA), EC 3.5.4.4
   Adenosine + H2O + H+ => Inosine + Ammonium  (cytosol)
   Genes: CLJU_RS13960

2. Purine-nucleoside phosphorylase (Inosine) (PUNP5), EC 2.4.2.1, 2.4.2.15
   Inosine + Phosphate <=> Hypoxanthine + Alpha-D-Ribose 1-phosphate  (cytosol)
   Genes: CLJU_RS10190

3. Hypoxanthine dehydrogenase (HXAND), EC 1.17.1.4
   H2O + Hypoxanthine + NAD+ => H+ + NADH + Xanthine  (cytosol)
   Genes: (CLJU_RS11600 and CLJU_RS11605 and CLJU_RS11610) or (CLJU_RS11750 and CLJU_RS11755 and CLJU_RS11760) or (CLJU_RS14760 and CLJU_RS14765 and CLJU_RS14770)

4. Purine-nucleoside phosphorylase (Xanthosine) (PUNP7), EC 2.4.2.-, 2.4.2.1
   Phosphate + Xanthosine <=> Alpha-D-Ribose 1-phosphate + Xanthine  (cytosol)
   Genes: CLJU_RS10190

5. Purine-nucleoside phosphorylase (Adenosine) (PUNP1), EC 2.4.2.1
   Adenosine + Phosphate <=> Adenine + Alpha-D-Ribose 1-phosphate  (cytosol)
   Genes: CLJU_RS10190

6. Adenine deaminase (ADD), EC 3.5.4.2
   Adenine + H2O + H+ => Hypoxanthine + Ammonium  (cytosol)
   Genes: CLJU_RS11775 or CLJU_RS12870 or CLJU_RS14750

7. Hypoxanthine phosphoribosyltransferase (Hypoxanthine) (HXPRT), EC 2.4.2.8
   Hypoxanthine + 5-Phospho-alpha-D-ribose 1-diphosphate => IMP + Diphosphate  (cytosol)
   Genes: CLJU_RS16720 or CLJU_RS20465

8. Purine-nucleoside phosphorylase (Deoxyinosine) (PUNP6), EC 2.4.2.1, 2.4.2.4
   Deoxyinosine + Phosphate <=> 2-Deoxy-D-ribose 1-phosphate + Hypoxanthine  (cytosol)
   Genes: CLJU_RS10190

9. Deoxyuridine phosphorylase (DURIPP), EC 2.4.2.1, 2.4.2.2, 2.4.2.3
   Deoxyuridine + Phosphate <=> 2-Deoxy-D-ribose 1-phosphate + Uracil  (cytosol)
   Genes: CLJU_RS10190

10. Purine-nucleoside phosphorylase (Deoxyadenosine) (PUNP2), EC 2.4.2.1
   Deoxyadenosine + Phosphate <=> 2-Deoxy-D-ribose 1-phosphate + Adenine  (cytosol)
   Genes: CLJU_RS10190

11. Purine-nucleoside phosphorylase (Deoxyguanosine) (PUNP4), EC 2.4.2.1, 2.4.2.4
   Deoxyguanosine + Phosphate <=> 2-Deoxy-D-ribose 1-phosphate + Guanine  (cytosol)
   Genes: CLJU_RS10190

12. Guanine deaminase (GUAD), EC 3.5.4.3
   Guanine + H2O + H+ => Ammonium + Xanthine  (cytosol)
   Genes: CLJU_RS11785

13. Xanthine dehydrogenase (XAND), EC 1.17.1.4
   H2O + NAD+ + Xanthine => H+ + NADH + Urate  (cytosol)
   Genes: (CLJU_RS11600 and CLJU_RS11605 and CLJU_RS11610) or (CLJU_RS11750 and CLJU_RS11755 and CLJU_RS11760) or (CLJU_RS14760 and CLJU_RS14765 and CLJU_RS14770)

14. Xanthine phosphoribosyltransferase (XPPT), EC 2.4.2.22, 2.4.2.8
   5-Phospho-alpha-D-ribose 1-diphosphate + Xanthine => Diphosphate + Xanthosine 5'-phosphate  (cytosol)
   Genes: CLJU_RS07410

15. Guanine phosphoribosyltransferase (GUAPRT), EC 2.4.2.22, 2.4.2.7, 2.4.2.8
   Guanine + 5-Phospho-alpha-D-ribose 1-diphosphate => GMP + Diphosphate  (cytosol)
   Genes: CLJU_RS20465 or CLJU_RS16720

16. Guanylate kinase (GMP:ATP) (GK1), EC 2.7.4.8
   ATP + GMP <=> ADP + GDP  (cytosol)
   Genes: CLJU_RS06145

17. Purine-nucleoside phosphorylase (Guanosine) (PUNP3), EC 2.4.2.1, 2.4.2.15
   Guanosine + Phosphate <=> Guanine + Alpha-D-Ribose 1-phosphate  (cytosol)
   Genes: CLJU_RS10190

18. Adenine phosphoribosyltransferase (ADPT), EC 2.4.2.7, 2.4.2.8
   Adenine + 5-Phospho-alpha-D-ribose 1-diphosphate => AMP + Diphosphate  (cytosol)
   Genes: CLJU_RS16620

19. Uracil phosphoribosyltransferase (UPPRT), EC 2.4.2.9
   5-Phospho-alpha-D-ribose 1-diphosphate + Uracil => Diphosphate + UMP  (cytosol)
   Genes: upp [CLJU_RS01135] or CLJU_RS05275

20. UMP kinase (UMPK), EC 2.7.4.14, 2.7.4.22, 2.7.4.4
   ATP + UMP <=> ADP + UDP  (cytosol)
   Genes: pyrH [CLJU_RS06400]

21. Adenylate kinase (ADK1), EC 2.7.4.3
   AMP + ATP <=> 2 ADP  (cytosol)
   Genes: CLJU_RS20110

22. ADPribose diphosphatase (ADPRDP), EC 3.6.1.13
   ADPribose + H2O => AMP + 2 H+ + Alpha-D-Ribose 5-phosphate  (cytosol)
   Genes: CLJU_RS05505

23. Cytosine deaminase (CSND), EC 3.5.4.1
   Cytosine + H2O + H+ => Ammonium + Uracil  (cytosol)
   Genes: CLJU_RS09420

24. Cytidine deaminase (CYTD), EC 3.5.4.5
   Cytidine + H2O + H+ => Ammonium + Uridine  (cytosol)
   Genes: CLJU_RS08905

25. Uridine kinase  ATPUridine (URIK1), EC 2.7.1.213, 2.7.1.48
   ATP + Uridine => ADP + H+ + UMP  (cytosol)
   Genes: CLJU_RS01390

26. Uridine kinase (GTP:Uridine) (URIK2), EC 2.7.1.48
   GTP + Uridine => GDP + H+ + UMP  (cytosol)
   Genes: CLJU_RS01390

27. Cytidine kinase (GTP) (CYTDK2), EC 2.7.1.213, 2.7.1.48
   Cytidine + GTP => CMP + GDP + H+  (cytosol)
   Genes: CLJU_RS01390

28. Cytidylate kinase (CMP) (CYTK1), EC 2.7.4.14, 2.7.4.25
   ATP + CMP <=> ADP + CDP  (cytosol)
   Genes: CLJU_RS10470

29. Nucleoside-diphosphate kinase (ATP:CDP) (NDPK3), EC 2.7.4.6
   ATP + CDP <=> ADP + CTP  (cytosol)

30. Nucleoside triphosphate pyrophosphorylase (ctp) (NTPP4), EC 3.6.1.65, 3.6.1.8, 3.6.1.9
   CTP + H2O => CMP + H+ + Diphosphate  (cytosol)
   Genes: CLJU_RS20535

31. Ribonucleoside triphosphate reductase  CTP (RNTR3), EC 1.17.4.2
   CTP + Reduced thioredoxin => DCTP + H2O + Oxidized thioredoxin  (cytosol)
   Genes: CLJU_RS00895

32. Nucleoside-diphosphate kinase (ATP:dCDP) (NDPK7), EC 2.7.4.6
   ATP + DCDP <=> ADP + DCTP  (cytosol)

33. Nucleoside triphosphate pyrophosphorylase (dctp) (NTPP3), EC 3.6.1.12, 3.6.1.65, 3.6.1.9
   DCTP + H2O => DCMP + H+ + Diphosphate  (cytosol)
   Genes: CLJU_RS20535

34. Cytidylate kinase (dCMP) (CYTK2), EC 2.7.4.13, 2.7.4.14, 2.7.4.25
   ATP + DCMP <=> ADP + DCDP  (cytosol)
   Genes: CLJU_RS10470

35. Ribonucleoside-diphosphate reductase (CDP) (RNDR3), EC 1.17.4.1
   CDP + Reduced thioredoxin => DCDP + H2O + Oxidized thioredoxin  (cytosol)
   Genes: CLJU_RS03365

36. Deoxyadenosine deaminase (DADA), EC 3.5.4.4
   Deoxyadenosine + H2O + H+ => Deoxyinosine + Ammonium  (cytosol)
   Genes: CLJU_RS13960

37. Deoxycytidine deaminase (DCYTD), EC 3.5.4.5
   Deoxycytidine + H2O + H+ => Deoxyuridine + Ammonium  (cytosol)
   Genes: CLJU_RS08905

38. Nucleoside-diphosphate kinase (ATP:GDP) (NDPK1), EC 2.7.4.6
   ATP + GDP <=> ADP + GTP  (cytosol)

39. Nucleoside-diphosphate kinase (ATP:UDP) (NDPK2), EC 2.7.4.6
   ATP + UDP <=> ADP + UTP  (cytosol)

40. Nucleoside triphosphate pyrophosphorylase (utp) (NTPP8), EC 3.6.1.8, 3.6.1.9
   H2O + UTP => H+ + Diphosphate + UMP  (cytosol)
   Genes: CLJU_RS20535

41. Ribonucleoside triphosphate reductase  UTP (RNTR4), EC 1.17.4.2
   Reduced thioredoxin + UTP => DUTP + H2O + Oxidized thioredoxin  (cytosol)
   Genes: CLJU_RS00895

42. DUTP diphosphatase (DUTPDP), EC 3.6.1.-, 3.6.1.23, 3.6.1.9
   DUTP + H2O => DUMP + H+ + Diphosphate  (cytosol)
   Genes: CLJU_RS04975

43. Thymidylate synthase (TMDS), EC 2.1.1.45
   DUMP + 5,10-Methylenetetrahydrofolate => 7,8-Dihydrofolate + DTMP  (cytosol)

44. DTMP kinase (DTMPK), EC 2.7.4.12, 2.7.4.13, 2.7.4.9
   ATP + DTMP <=> ADP + DTDP  (cytosol)
   Genes: CLJU_RS00680

45. Nucleoside-diphosphate kinase (ATP:dTDP) (NDPK4), EC 2.7.4.6
   ATP + DTDP <=> ADP + DTTP  (cytosol)

46. Nucleoside triphosphate pyrophosphorylase (dttp) (NTPP7), EC 3.6.1.19, 3.6.1.9
   DTTP + H2O => DTMP + H+ + Diphosphate  (cytosol)
   Genes: CLJU_RS20535

47. Uridylate kinase (dUMP) (URIDK2r), EC 2.7.4.13, 2.7.4.4, 2.7.4.9
   ATP + DUMP <=> ADP + DUDP  (cytosol)
   Genes: pyrH [CLJU_RS06400]

48. Nucleoside-diphosphate kinase (ATP:dUDP) (NDPK6), EC 2.7.4.6
   ATP + DUDP <=> ADP + DUTP  (cytosol)

49. Nicotinate-nucleotide adenylyltransferase (NNATr), EC 2.7.7.1, 2.7.7.18
   ATP + H+ + Nicotinate D-ribonucleotide => Deamino-NAD+ + Diphosphate  (cytosol)
   Genes: CLJU_RS03645

50. Nucleoside triphosphate pyrophosphorylase (ditp) (NTPP10), EC 3.6.1.-, 3.6.1.66
   DITP(4-) + H2O => DIMP C10H12N4O7P + H+ + Diphosphate  (cytosol)
   Genes: CLJU_RS20535

51. Nucleoside triphosphate pyrophosphorylase (gtp) (NTPP2), EC 3.6.1.-, 3.6.1.8, 3.6.1.9
   GTP + H2O => GMP + H+ + Diphosphate  (cytosol)
   Genes: CLJU_RS20535

52. Nucleoside triphosphate pyrophosphorylase (atp) (NTPP6), EC 3.6.1.8, 3.6.1.9
   ATP + H2O => AMP + H+ + Diphosphate  (cytosol)
   Genes: CLJU_RS20535

53. Nucleoside triphosphate pyrophosphorylase (itp) (NTPP9), EC 3.6.1.-, 3.6.1.8, 3.6.1.9
   H2O + ITP => H+ + IMP + Diphosphate  (cytosol)
   Genes: CLJU_RS20535

54. Ribonucleoside-diphosphate reductase (ADP) (RNDR1), EC 1.17.4.1
   ADP + Reduced thioredoxin => DADP + H2O + Oxidized thioredoxin  (cytosol)
   Genes: CLJU_RS03365

55. Deoxyadenylate kinase (DADK), EC 2.7.4.11, 2.7.4.13, 2.7.4.3
   ATP + DAMP <=> ADP + DADP  (cytosol)
   Genes: CLJU_RS20110

56. Nucleoside-diphosphate kinase (ATP:dADP) (NDPK8), EC 2.7.4.6
   ATP + DADP <=> ADP + DATP  (cytosol)

57. Nucleoside triphosphate pyrophosphorylase (datp) (NTPP5), EC 3.6.1.19, 3.6.1.9
   DATP + H2O => DAMP + H+ + Diphosphate  (cytosol)
   Genes: CLJU_RS20535

58. Ribonucleoside-diphosphate reductase (GDP) (RNDR2), EC 1.17.4.1
   GDP + Reduced thioredoxin => DGDP + H2O + Oxidized thioredoxin  (cytosol)
   Genes: CLJU_RS03365

59. Deoxyguanylate kinase (dGMP:ATP) (DGK1), EC 2.7.4.12, 2.7.4.13, 2.7.4.8
   ATP + DGMP <=> ADP + DGDP  (cytosol)
   Genes: CLJU_RS06145

60. Nucleoside-diphosphate kinase (ATP:dGDP) (NDPK5), EC 2.7.4.6
   ATP + DGDP <=> ADP + DGTP  (cytosol)

61. Nucleoside triphosphate pyrophosphorylase (dgtp) (NTPP1), EC 3.6.1.-, 3.6.1.19, 3.6.1.9
   DGTP + H2O => DGMP + H+ + Diphosphate  (cytosol)
   Genes: CLJU_RS20535

62. Ribonucleoside-diphosphate reductase (UDP) (RNDR4), EC 1.17.4.1
   Reduced thioredoxin + UDP => DUDP + H2O + Oxidized thioredoxin  (cytosol)
   Genes: CLJU_RS03365

63. Ribonucleoside triphosphate reductase  ATP (RNTR1), EC 1.17.4.2
   ATP + Reduced thioredoxin => DATP + H2O + Oxidized thioredoxin  (cytosol)
   Genes: CLJU_RS00895

64. Ribonucleoside triphosphate reductase  GTP (RNTR2), EC 1.17.4.2
   GTP + Reduced thioredoxin => DGTP + H2O + Oxidized thioredoxin  (cytosol)
   Genes: CLJU_RS00895